Purine metabolism in Thermoanaerobacter wiegelii Rt8.B1
Subsystem of Path2Models BMID000000141613, a genome-scale metabolic model of Thermoanaerobacter wiegelii Rt8.B1. It holds 78 reactions and 48 genes.
The model assigns no subsystems; reactions are grouped by the KEGG pathway of their KEGG reaction, so a group may be only a fragment of its pathway. Arrows are two-way because the pipeline did not curate directions.

reaction | equation | compartment | EC | gene rule | PMID
MNXR4545_i: ATP:pyruvate 2-O-phosphotransferase | pyruvate + ATP <=> H(+) + ADP + phosphoenolpyruvate | intracellular | 2.7.1.40 | Thewi_1786 or Thewi_0868 | -
MNXR59149_i: GTP:pyruvate 2-O-phosphotransferase | H(+) + pyruvate + GTP <=> H(+) + GDP(2-) + phosphoenolpyruvate | intracellular | 2.7.1.40 | Thewi_1786 or Thewi_0868 | -
MNXR55888_i: 2'-Deoxyguanosine 5'-diphosphate:oxidized-thioredoxin 2'-oxidoreductase | thioredoxin + GDP(2-) <=> thioredoxin disulfide + H2O + dGDP | intracellular | 1.17.4.1 | Thewi_2302 | -
MNXR55214_i: ATP:dGMP phosphotransferase | dGDP + ADP <=> ATP + dGMP(2-) | intracellular | 2.7.4.12, 2.7.4.8 | Thewi_1464 | -
MNXR3881_i: 2'-Deoxyguanosine 5'-monophosphate phosphohydrolase | H2O + dGMP(2-) <=> 2'-deoxyguanosine + phosphate | intracellular | 3.1.3.2, 3.1.3.31, 3.1.3.5, 3.1.3.6, 3.6.1.11 | Thewi_1293 | -
MNXR4525_i: Deoxyguanosine:orthophosphate ribosyltransferase | guanine + 2-deoxy-alpha-D-ribose 1-phosphate(2-) <=> 2'-deoxyguanosine + phosphate | intracellular | 2.4.2.1, 2.4.2.4 | Thewi_1678 | -
MNXR3905_i: dGTP triphosphohydrolase | H2O + dGTP(3-) <=> H(+) + triphosphate(4-) + 2'-deoxyguanosine | intracellular | 3.1.5.1 | Thewi_1683 | -
MNXR1527_i: ATP:deoxyguanosine 5'-phosphotransferase | H(+) + dGMP(2-) + ADP <=> ATP + 2'-deoxyguanosine | intracellular | 2.7.1.113, 2.7.1.74 | Thewi_1293 | -
MNXR3894_i: 2'-Deoxyguanosine 5'-triphosphate diphosphohydrolase | H2O + dGTP(3-) <=> H(+) + diphosphate(3-) + dGMP(2-) | intracellular | 3.5.4.25, 3.6.1.-, 3.6.1.19, 3.6.1.23, 3.6.1.55, 3.6.1.56 | Thewi_0706 | -
MNXR55597_i: 5-phosphoribosylamine:diphosphate phospho-alpha-D-ribosyltransferase (glutamate-amidating) | H2O + L-glutamine zwitterion + 5-phosphoribosyl diphosphate <=> diphosphate(3-) + 5-phosphonato-D-ribosylaminium(1-) + L-glutamate | intracellular | 2.4.2.14 | Thewi_0674 | -
MNXR32727_i: Xanthosine-5'-phosphate:L-glutamine amido-ligase (AMP-forming) | H2O + 5'-xanthylate(2-) + ATP + L-glutamine zwitterion <=> 2 H(+) + diphosphate(3-) + GMP(3-) + AMP + L-glutamate | intracellular | 6.3.4.1, 6.3.5.2 | Thewi_0667 | -
MNXR55855_i: 5'-Phosphoribosylformylglycinamide:L-glutamine amido-ligase (ADP-forming) | H2O + ATP + L-glutamine zwitterion + N(2)-formyl-N(1)-(5-phospho-D-ribosyl)glycinamide(2-) <=> H(+) + 2-(Formamido)-N1-(5-prime-phosphoribosyl)acetamidine + ADP + L-glutamate + phosphate | intracellular | 6.3.5.3 | Thewi_0671 or Thewi_0672 or Thewi_0673 | -
MNXR55853_i: 2-(Formamido)-N1-(5-phosphoribosyl)acetamidine cyclo-ligase (ADP-forming) | H(+) + ATP + 2-(Formamido)-N1-(5-prime-phosphoribosyl)acetamidine <=> H(+) + 5-amino-1-(5-phosphonato-D-ribosyl)imidazol-3-ium + ADP + phosphate | intracellular | 6.3.3.1 | Thewi_0675 | -
MNXR2788_i: Xanthosine-5'-phosphate:ammonia ligase (AMP-forming) | 2 H(+) + diphosphate(3-) + GMP(3-) + AMP <=> NH4(+) + 5'-xanthylate(2-) + ATP | intracellular | 6.3.4.1, 6.3.5.2 | Thewi_0667 | -
MNXR1064_i: ATP:carbamate phosphotransferase | 2 H(+) + carbamoyl phosphate(2-) + ADP <=> CO(2) + NH4(+) + ATP | intracellular | 2.7.2.2 | Thewi_0604 | -
MNXR3100_i: IMP:NAD+ oxidoreductase | H(+) + NADH(2-) + 5'-xanthylate(2-) <=> IMP(2-) + H2O + NAD(+) | intracellular | 1.1.1.205 | Thewi_0666 | -
MNXR54990_i: IMP:L-aspartate ligase (GDP-forming) | H(+) + IMP(2-) + L-aspartate(1-) + GTP <=> 2 H(+) + GDP(2-) + N(6)-(1,2-dicarboxylatoethyl)-AMP(4-) + phosphate | intracellular | 6.3.4.4 | Thewi_2668 | -
MNXR514_i: N6-(1,2-dicarboxyethyl)AMP AMP-lyase (fumarate-forming) | AMP + fumarate(2-) <=> N(6)-(1,2-dicarboxylatoethyl)-AMP(4-) | intracellular | 4.3.2.2 | Thewi_1322 | -
MNXR55568_i: ATP:GMP phosphotransferase | H(+) + GMP(3-) + ATP <=> GDP(2-) + ADP | intracellular | 2.7.4.8 | Thewi_1464 | -
MNXR59154_i: polyribonucleotide:phosphate guanylyltransferase | A 3'-phosphopolynucleotide + phosphate <=> GDP(2-) + A 3'-phosphopolynucleotide | intracellular | 2.7.7.8 | Thewi_1343 | -
MNXR59152_i: polyribonucleotide:phosphate adenylyltransferase | A 3'-phosphopolynucleotide + phosphate <=> A 3'-phosphopolynucleotide + ADP | intracellular | 2.7.7.8 | Thewi_1343 | -
MNXR59150_i: ATP:polynucleotide adenylyltransferase | ATP + A 3'-phosphopolynucleotide <=> diphosphate(3-) + A 3'-phosphopolynucleotide | intracellular | 2.7.7.19, 2.7.7.48, 2.7.7.6 | Thewi_1463 or Thewi_2227 or Thewi_2262 or Thewi_2263 | -
MNXR59156_i: GTP:RNA guanylyltransferase (DNA-directed) | A 3'-phosphopolynucleotide + GTP <=> diphosphate(3-) + A 3'-phosphopolynucleotide | intracellular | 2.7.7.48, 2.7.7.6 | Thewi_1463 or Thewi_2227 or Thewi_2262 or Thewi_2263 | -
MNXR14582_i: Deoxyadenosine 5'-triphosphate:DNA deoxynucleotidyltransferase (DNA-directed) | diphosphate(3-) + DNA <=> dATP + DNA | intracellular | 2.7.7.7 | Thewi_0002 or Thewi_0059 or Thewi_0106 or Thewi_0961 or Thewi_1031 or Thewi_1354 or Thewi_1789 | -
MNXR4645_i: 2'-Deoxyadenosine 5'-triphosphate:oxydized-thioredoxin 2'-oxidoreductase | thioredoxin + ATP <=> thioredoxin disulfide + H2O + dATP | intracellular | 1.17.4.2 | Thewi_1825 | -
MNXR55765_i: ATP:dADP phosphotransferase | ATP + dADP <=> dATP + ADP | intracellular | 2.7.4.6 | Thewi_0868 or Thewi_1786 | -
MNXR59224_i: dATP:pyruvate 2-O-phosphotransferase | pyruvate + dATP <=> H(+) + dADP + phosphoenolpyruvate | intracellular | 2.7.1.40 | Thewi_1786 or Thewi_0868 | -
MNXR55886_i: 2'-Deoxyadenosine 5'-diphosphate:oxidized-thioredoxin 2'-oxidoreductase | thioredoxin + ADP <=> thioredoxin disulfide + H2O + dADP | intracellular | 1.17.4.1 | Thewi_2302 | -
MNXR55198_i: ATP:dAMP phosphotransferase | dADP + ADP <=> ATP + dAMP | intracellular | 2.7.4.11, 2.7.4.3 | Thewi_2235 | -
MNXR3879_i: 2'-Deoxyadenosine 5'-monophosphate phosphohydrolase | H2O + dAMP <=> 2'-deoxyadenosine + phosphate | intracellular | 3.1.3.5 | Thewi_1293 | -
MNXR4523_i: Deoxyadenosine:orthophosphate ribosyltransferase | adenine + 2-deoxy-alpha-D-ribose 1-phosphate(2-) <=> 2'-deoxyadenosine + phosphate | intracellular | 2.4.2.1, 2.4.2.4 | Thewi_1678 | -
MNXR1405_i: ATP:deoxyadenosine 5'-phosphotransferase | H(+) + dAMP + ADP <=> ATP + 2'-deoxyadenosine | intracellular | 2.7.1.74, 2.7.1.76 | Thewi_1293 | -
MNXR4647_i: 2'-Deoxyguanosine 5'-triphosphate:oxydized-thioredoxin 2'-oxidoreductase | thioredoxin + GTP <=> thioredoxin disulfide + H2O + dGTP(3-) | intracellular | 1.17.4.2 | Thewi_1825 | -
MNXR55762_i: ATP:dGDP phosphotransferase | H(+) + ATP + dGDP <=> dGTP(3-) + ADP | intracellular | 2.7.4.6 | Thewi_0868 or Thewi_1786 | -
MNXR14583_i: Deoxyguanosine 5'-triphosphate:DNA deoxynucleotidyltransferase (DNA-directed) | diphosphate(3-) + DNA <=> dGTP(3-) + DNA | intracellular | 2.7.7.7 | Thewi_0002 or Thewi_0059 or Thewi_0106 or Thewi_0961 or Thewi_1031 or Thewi_1354 or Thewi_1789 | -
MNXR59293_i: dGTP:pyruvate 2-O-phosphotransferase | pyruvate + dGTP(3-) <=> H(+) + dGDP + phosphoenolpyruvate | intracellular | 2.7.1.40 | Thewi_1786 or Thewi_0868 | -
MNXR54984_i: AMP:diphosphate phospho-D-ribosyltransferase | adenine + 5-phosphoribosyl diphosphate <=> diphosphate(3-) + AMP | intracellular | 2.4.2.7, 2.4.2.8 | Thewi_1170 | -
MNXR55640_i: IMP:diphosphate phospho-D-ribosyltransferase | hypoxanthine + 5-phosphoribosyl diphosphate <=> diphosphate(3-) + IMP(2-) | intracellular | 2.4.2.8 | Thewi_2335 | -
MNXR3873_i: Inosine 5'-monophosphate phosphohydrolase | inosine + phosphate <=> IMP(2-) + H2O | intracellular | 3.1.3.1, 3.1.3.31, 3.1.3.5 | Thewi_1293 | -
MNXR3904_i: Inosine 5'-triphosphate pyrophosphohydrolase | H2O + ITP(3-) <=> H(+) + diphosphate(3-) + IMP(2-) | intracellular | 3.6.1.-, 3.6.1.19, 3.6.1.8 | Thewi_0706 | -
MNXR3099_i: IMP 1,2-hydrolase (decyclizing) | IMP(2-) + H2O <=> 5-formamido-1-(5-phospho-D-ribosyl)imidazole-4-carboxamide(2-) | intracellular | 2.1.2.3, 3.5.4.10 | Thewi_0677 | -
MNXR588_i: 10-Formyltetrahydrofolate:5'-phosphoribosyl-5-amino-4-imidazolecarboxamide formyltransferase | 10-formyltetrahydrofolate(2-) + 5-amino-1-(5-phospho-D-ribosyl)imidazole-4-carboxamide(2-) <=> 5-formamido-1-(5-phospho-D-ribosyl)imidazole-4-carboxamide(2-) + (6S)-5,6,7,8-tetrahydrofolate | intracellular | 2.1.2.3 | Thewi_0677 or Thewi_0676 or Thewi_2332 | -
MNXR589_i: 5-formaminoimidazole-4-carboxamide-1-beta-D-ribofuranosyl 5'-monophosphate synthetase | ATP + 5-amino-1-(5-phospho-D-ribosyl)imidazole-4-carboxamide(2-) + formate <=> 5-formamido-1-(5-phospho-D-ribosyl)imidazole-4-carboxamide(2-) + ADP + phosphate | intracellular | 6.3.4.- | Thewi_0677 | -
MNXR2551_i: 10-Formyltetrahydrofolate:5'-phosphoribosylglycinamide formyltransferase | H(+) + N(2)-formyl-N(1)-(5-phospho-D-ribosyl)glycinamide(2-) + (6S)-5,6,7,8-tetrahydrofolate <=> 10-formyltetrahydrofolate(2-) + N(1)-(5-phospho-D-ribosyl)glycinamide(1-) | intracellular | 2.1.2.2 | Thewi_0676 or Thewi_0677 or Thewi_2332 | -
MNXR4421_i: 5-Phospho-D-ribosylamine:glycine ligase (ADP-forming) | H(+) + N(1)-(5-phospho-D-ribosyl)glycinamide(1-) + ADP + phosphate <=> glycine + ATP + 5-phosphonato-D-ribosylaminium(1-) | intracellular | 6.3.4.13 | Thewi_0678 | -
MNXR6198_i: 5-Formiminotetrahydrofolate:glycine N-formiminotransferase | glycine + 5-formimidoyltetrahydrofolate(2-) <=> N-formimidoylglycine zwitterion + (6S)-5,6,7,8-tetrahydrofolate | intracellular | 2.1.2.4 | Thewi_0507 | -
MNXR56494_i: 5'-Inosinate phosphoribohydrolase | hypoxanthine + D-ribose 5-phosphate <=> IMP(2-) + H2O | intracellular | 3.2.2.12 | Thewi_2335 | -
MNXR56050_i: XMP:pyrophosphate phosphoribosyltransferase | 9H-xanthine + 5-phosphoribosyl diphosphate <=> diphosphate(3-) + 5'-xanthylate(2-) | intracellular | 2.4.2.22, 2.4.2.8 | Thewi_2335 | -
MNXR55611_i: GMP:diphosphate 5-phospho-alpha-D-ribosyltransferase | guanine + 5-phosphoribosyl diphosphate <=> diphosphate(3-) + GMP(3-) | intracellular | 2.4.2.22, 2.4.2.7, 2.4.2.8 | Thewi_2335 or Thewi_1170 | -
MNXR3882_i: Guanosine 5'-monophosphate phosphohydrolase | guanosine + phosphate <=> GMP(3-) + H2O | intracellular | 3.1.3.1, 3.1.3.2, 3.1.3.25, 3.1.3.31, 3.1.3.5, 3.1.3.6, 3.6.1.11 | Thewi_1293 | -
MNXR3897_i: GTP diphosphohydrolase (diphosphate-forming) | H2O + GTP <=> H(+) + diphosphate(3-) + GMP(3-) | intracellular | 3.5.4.25, 3.6.1.19, 3.6.1.55, 3.6.1.8, 3.6.1.9 | Thewi_0706 | -
MNXR3896_i: XTP pyrophosphohydrolase | H(+) + diphosphate(3-) + 5'-xanthylate(2-) <=> XTP(3-) + H2O | intracellular | 3.6.1.-, 3.6.1.19 | Thewi_0706 | -
MNXR55792_i: 2'-Deoxyinosine-5'-triphosphate pyrophosphohydrolase | dITP + H2O <=> H(+) + diphosphate(3-) + dIMP | intracellular | 3.6.1.-, 3.6.1.19 | Thewi_0706 | -
MNXR54985_i: 1-(5'-Phosphoribosyl)-5-amino-4-imidazolecarboxamide:pyrophosphate phosphoribosyltransferase | 5-phosphoribosyl diphosphate + 5-amino-4-imidazolecarboxyamide <=> diphosphate(3-) + 5-amino-1-(5-phospho-D-ribosyl)imidazole-4-carboxamide(2-) | intracellular | 2.4.2.7 | Thewi_1170 | -
MNXR515_i: 1-(5'-Phosphoribosyl)-5-amino-4-(N-succinocarboxamide)-imidazole AMP-lyase | (2S)-2-[5-amino-1-(5-O-phosphonato-beta-D-ribosyl)imidazole-4-carboxamido]succinate <=> 5-amino-1-(5-phospho-D-ribosyl)imidazole-4-carboxamide(2-) + fumarate(2-) | intracellular | 4.3.2.2 | Thewi_1322 | -
MNXR3872_i: Xanthosine 5'-phosphate phosphohydrolase | H2O + 5'-xanthylate(2-) <=> xanthosine + phosphate | intracellular | 3.1.3.5 | Thewi_1293 | -
MNXR4528_i: Xanthosine:orthophosphate ribosyltransferase | 9H-xanthine + alpha-D-ribose 1-phosphate(2-) <=> xanthosine + phosphate | intracellular | 2.4.2.-, 2.4.2.1 | Thewi_1678 | -
MNXR55757_i: ATP:GDP phosphotransferase | H(+) + GTP + ADP <=> ATP + GDP(2-) | intracellular | 2.7.4.6, 2.7.4.8 | Thewi_0868 or Thewi_1786 | -
MNXR55861_i: ATP:D-ribose-5-phosphate diphosphotransferase | H(+) + AMP + 5-phosphoribosyl diphosphate <=> ATP + D-ribose 5-phosphate | intracellular | 2.7.6.1 | Thewi_2577 | -
MNXR55844_i: D-Ribose 1,5-phosphomutase | alpha-D-ribose 1-phosphate(2-) <=> D-ribose 5-phosphate | intracellular | 5.4.2.2, 5.4.2.7 | Thewi_0524 or Thewi_0859 | -
MNXR54983_i: ADP-ribose ribophosphohydrolase | H2O + ADP-D-ribose <=> 2 H(+) + AMP + D-ribose 5-phosphate | intracellular | 3.6.1.-, 3.6.1.13, 3.6.1.21, 3.6.1.53 | Thewi_1260 | -
MNXR4425_i: 1-(5-Phosphoribosyl)-5-amino-4-carboxyimidazole:L-aspartate ligase (ADP-forming) | H(+) + (2S)-2-[5-amino-1-(5-O-phosphonato-beta-D-ribosyl)imidazole-4-carboxamido]succinate + ADP + phosphate <=> ATP + L-aspartate(1-) + 5-amino-1-(5-phosphonato-D-ribosyl)imidazole-4-carboxylate | intracellular | 6.3.2.6 | Thewi_0670 | -
MNXR591_i: 5-carboxyamino-1-(5-phospho-D-ribosyl)imidazole carboxymutase | 5-amino-1-(5-phosphonato-D-ribosyl)imidazole-4-carboxylate <=> 5-carboxylatoamino-1-(5-O-phosphonato-D-ribosyl)imidazole(3-) | intracellular | 5.4.99.18 | Thewi_0669 | -
MNXR883_i: ATP:ADP phosphatransferase | ATP + ADP <=> ATP + ADP | intracellular | 2.4.2.12, 2.7.4.6, 3.6.4.10 | Thewi_0868 or Thewi_1786 | -
MNXR479_i: ATP:AMP phosphotransferase | AMP + ATP <=> 2 ADP | intracellular | 2.7.4.3 | Thewi_2235 | -
MNXR4527_i: Deoxyinosine:orthophosphate ribosyltransferase | hypoxanthine + 2-deoxy-alpha-D-ribose 1-phosphate(2-) <=> phosphate + 2'-deoxyinosine | intracellular | 2.4.2.1, 2.4.2.4 | Thewi_1678 | -
MNXR55766_i: ATP:IDP phosphotransferase | H(+) + ATP + IDP <=> ITP(3-) + ADP | intracellular | 2.7.4.6 | Thewi_0868 | -
MNXR55609_i: guanosine 3'-diphosphate 5'-triphosphate 5'-phosphohydrolase | 2 H(+) + guanosine 3',5'-bis(diphosphate) + phosphate <=> H(+) + guanosine 3'-diphosphate 5'-triphosphate + H2O | intracellular | 3.6.1.11, 3.6.1.40 | Thewi_2450 | -
MNXR55610_i: ATP:GTP 3'-diphosphotransferase | H(+) + AMP + guanosine 3'-diphosphate 5'-triphosphate <=> ATP + GTP | intracellular | 2.7.6.5 | Thewi_1171 | -
MNXR37_i: 2',3'-Cyclic GMP 3'-nucleotidohydrolase | H2O + 2',3'-cyclic GMP <=> H(+) + 3'-GMP | intracellular | 3.1.4.16 | Thewi_0397 | -
MNXR36_i: 2',3'-Cyclic AMP 3'-nucleotidohydrolase | H2O + 2',3'-cyclic AMP <=> H(+) + 3'-AMP | intracellular | 3.1.4.16 | Thewi_0397 | -
MNXR55758_i: ATP:dIDP phosphotransferase | dIDP + ATP <=> dITP + ADP | intracellular | 2.7.4.6 | Thewi_0868 | -
MNXR486_i: ATP:adenosine 5'-phosphotransferase | H(+) + AMP + ADP <=> adenosine + ATP | intracellular | 2.7.1.20, 2.7.1.74 | Thewi_1293 | -
MNXR3880_i: Adenosine 5'-monophosphate phosphohydrolase | adenosine + phosphate <=> AMP + H2O | intracellular | 3.1.3.1, 3.1.3.2, 3.1.3.31, 3.1.3.5, 3.1.3.6, 3.6.1.11, 3.6.1.5, 3.6.1.9 | Thewi_1293 | -
MNXR4522_i: Adenosine:phosphate alpha-D-ribosyltransferase | adenosine + phosphate <=> adenine + alpha-D-ribose 1-phosphate(2-) | intracellular | 2.4.2.1, 2.4.2.28 | Thewi_1678 | -
MNXR56080_i: Adenosine ribohydrolase | H2O + adenosine <=> adenine + beta-D-ribose | intracellular | 3.2.2.1, 3.2.2.7, 3.2.2.8 | Thewi_1678 | -
MNXR4526_i: inosine:phosphate alpha-D-ribosyltransferase | hypoxanthine + alpha-D-ribose 1-phosphate(2-) <=> inosine + phosphate | intracellular | 2.4.2.1, 2.4.2.15, 2.4.2.44 | Thewi_1678 | -
MNXR4524_i: guanosine:phosphate alpha-D-ribosyltransferase | guanine + alpha-D-ribose 1-phosphate(2-) <=> guanosine + phosphate | intracellular | 2.4.2.1, 2.4.2.15 | Thewi_1678 | -

Genes: Thewi_1786, Thewi_0868, Thewi_2577, Thewi_0524, Thewi_0859, Thewi_2302, Thewi_0674, Thewi_0678, Thewi_0676, Thewi_0677, Thewi_2332, Thewi_0675, Thewi_1322, Thewi_0670, Thewi_1343, Thewi_1463, Thewi_2227, Thewi_2262, Thewi_2263, Thewi_1825, Thewi_0002, Thewi_0059, Thewi_0106, Thewi_0961, Thewi_1031, Thewi_1354, Thewi_1789, Thewi_2235, Thewi_2668, Thewi_1293, Thewi_1170, Thewi_1678, Thewi_0666, Thewi_0667, Thewi_2335, Thewi_1464, Thewi_2450, Thewi_1171, Thewi_0671, Thewi_0672, Thewi_0673, Thewi_0706, Thewi_0397, Thewi_1683, Thewi_1260, Thewi_0604, Thewi_0669, Thewi_0507